Drug metabolism - cytochrome P450 in Gardnerella vaginalis HMP9231
Subsystem of 1009464.3 (emmamglass/Gardnerella_Pangenome), a genome-scale metabolic model of Gardnerella vaginalis HMP9231. It holds 4 reactions and 2 genes.
The model file names no subsystems; reactions are grouped by the subsystem or pathway that their identifiers have in BiGG, VMH, KEGG or MetaCyc, so a group may be only a fragment of its pathway.
Identifiers like gvg:HMPREF0421_20841 are KEGG genes, often of other species, which seem to stand in for this genome's matching genes.

- 2-Phenyl-1,3-propanediol monocarbamate + NAD ⇌ 3-Carbamoyl-2-phenylpropionaldehyde + NADH + H+ in the cytosol. 2-phenyl-1,3-propanediol monocarbamate:NAD+ oxidoreductase (EC 1.1.1.1), encoded by gvg:HMPREF0421_20841.
- 4-Hydroxy-5-phenyltetrahydro-1,3-oxazin-2-one + NAD → 5-Phenyl-1,3-oxazinane-2,4-dione + NADH + H+ in the cytosol. 4-hydroxy-5-phenyltetrahydro-1,3-oxazin-2-one:NAD+ oxidoreductase (EC 1.1.1.1), encoded by gvg:HMPREF0421_20841.
- Aldophosphamide + NADH + H+ ⇌ Alcophosphamide + NAD in the cytosol. alcophosphamide:NAD+ oxidoreductase (EC 1.1.1.1), encoded by gvg:HMPREF0421_20841.
- GSH + Aldophosphamide ⇌ 4-Glutathionyl cyclophosphamide + H2O in the cytosol. 4-Glutathionyl Cyclophosphamide Hydrolase (EC 2.5.1.18), encoded by abs:AZOBR_p1130155.